Pentose and glucuronate interconversions in Streptococcus agalactiae CCUG 44074
Subsystem of AGORA2 Streptococcus agalactiae CCUG 44074, a genome-scale metabolic model of Streptococcus agalactiae CCUG 44074, version 2.01. It holds 18 reactions and 23 genes.

reaction | equation | compartment | EC | gene rule | PMID
ABNTHL: D-Arabinonate hydro-lyase | D-Arabinonate <=> 2-Dehydro-3-deoxy-D-xylonate + Water | cytosol | - | WP_001270883.1 | -
ABTOXy: L-arabinitol:NADP oxidoreductase | L-arabinitol + Nicotinamide adenine dinucleotide phosphate <=> L-arabinose + proton + Nicotinamide adenine dinucleotide phosphate - reduced | cytosol | 1.1.1.21 | SAG0069_RS113710 | -
ARAI: L-arabinose isomerase | L-arabinose <=> L-Ribulose | cytosol | 5.3.1.4 | WP_001294263.1 or SAG0069_RS118510 or SAG0069_RS118340 | -
DOGDH: 2-deoxy-D-gluconate 3-dehydrogenase | 2-Deoxy-D-gluconate + Nicotinamide adenine dinucleotide <=> 3-Dehydro-2-deoxy-D-gluconate + proton + Nicotinamide adenine dinucleotide - reduced | cytosol | - | SAG0069_RS111765 | -
GLCNOR: D-Gluconate:NAD+ 5-oxidoreductase | D-gluconate + Nicotinamide adenine dinucleotide <=> 5-Dehydro-D-gluconate + proton + Nicotinamide adenine dinucleotide - reduced | cytosol | - | WP_000139169.1 | -
GLRNTPT: ATP:D-galacturonate 1-phosphotransferase | ATP + D-Galacturonate <=> ADP + D-Galacturonate 1-phosphate | cytosol | - | udk | -
GUI1: glucuronate isomerase (D-glucuronate) | D-glucuronate <=> D-Fructuronate | cytosol | 5.3.1.12 | WP_000143787.1 or SAG0069_RS116090 | -
MANAO: Mannonate oxidoreductase | D-Mannonate + Nicotinamide adenine dinucleotide <=> D-Fructuronate + proton + Nicotinamide adenine dinucleotide - reduced | cytosol | 1.1.1.57 | SAG0069_RS116100 | -
GUI2: glucuronate isomerase (D-galacturonate) | D-Galacturonate <=> D-Tagaturonate | cytosol | 5.3.1.12 | SAG0069_RS116090 or WP_000143787.1 | -
MNNH: D-mannonate hydrolyase | D-Mannonate => 2-Dehydro-3-deoxy-D-gluconate + Water | cytosol | 4.2.1.8 | WP_000426044.1 or SAG0069_RS116095 | -
DDGLK: 2-dehydro-3-deoxygluconokinase | 2-Dehydro-3-deoxy-D-gluconate + ATP => 2-Dehydro-3-deoxy-D-gluconate 6-phosphate + ADP + proton | cytosol | 2.7.1.178, 2.7.1.45 | (SAG0069_RS111775 or SAG0069_RS116070) or SAG0069_RS116745 | -
DGC3D2: 2-deoxy-D-gluconate 3-dehydrogenase | 2-Dehydro-3-deoxy-D-gluconate + Nicotinamide adenine dinucleotide <=> 2,5-Diketo-3-deoxy-D-gluconate + proton + Nicotinamide adenine dinucleotide - reduced | cytosol | - | SAG0069_RS111765 | -
RB5PE: L-ribulose-5-phosphate 3-epimerase | L-Ribulose 5-phosphate <=> L-Xylulose 5-phosphate | cytosol | 5.1.3.22, 5.-.-.- | 1105262.3.1883_38.peg | -
RBP4E: L-ribulose-phosphate 4-epimerase | L-Ribulose 5-phosphate <=> D-xylulose 5-phosphate(2-) | cytosol | 5.1.3.4 | SAG0069_RS111560 or WP_001129982.1 | -
RMPA2: Rhamnulose-1-phosphate aldolase (xylulose-1-phosphate) | L-Xylulose 1-phosphate => Dihydroxyacetone phosphate + glycolaldehyde | cytosol | 4.1.2.19 | SAG0069_RS111505 | -
UCPGPT: UDP galactose:undecaprenyl-phosphate galactose phosphotransferase | Undecaprenyl phosphate + UDP-D-galactose(2-) <=> alpha-D-Galactosyl-diphosphoundecaprenol + UMP | cytosol | - | SAG0069_RS114675 | -
UDPG46HL: UDP-glucose 4,6-hydro-lyase (UDP-4-dehydro-6-deoxy-D-glucose-forming) | UDPglucose <=> Water + UDP-4-dehydro-6-deoxy-D-glucose | cytosol | - | WP_000426044.1 or SAG0069_RS116095 | -
XYLI1: xylose isomerase | aldehydo-D-xylose <=> D-xylulose | cytosol | 5.3.1.5 | SAG0069_RS114365 or QOR44_RS02235 | -